Results_151015_negative_control_0.25_iMM904_NADcorrected_1127_FTHFLm_YPD_g_m_n_c (tlawrence3/Tasmanian-Devil): Cofactor and Prosthetic Group Biosynthesis
Organism: Saccharomyces cerevisiae S288C
32 reactions and 23 genes.
The model file names no subsystems; reactions are grouped by the subsystem or pathway that their identifiers have in BiGG, VMH, KEGG or MetaCyc, so a group may be only a fragment of its pathway.

- chorismate + L_Glutamine => 4 amino 4 deoxychorismate + L_Glutamate in the cytosol. 4-amino-4-deoxychorismate synthase (EC 2.6.1.85), encoded by ABZ1 [YNR033W].
- 4 amino 4 deoxychorismate => 4_Aminobenzoate + Pyruvate in the cytosol. 4-aminobenzoate synthase (EC 4.1.3.38), encoded by ABZ2 [YMR289W].
- Dihydropteroate + L_Glutamate => 7 8 Dihydrofolate in the cytosol. Dihydrofolate synthase (EC 6.3.2.12, 6.3.2.17), no gene assigned.
- L_Cysteine + L_Glutamate => gamma L Glutamyl L cysteine in the cytosol. Gamma-glutamylcysteine synthetase (EC 6.3.2.2), encoded by GSH1 [YJL101C].
- gamma L Glutamyl L cysteine + Glycine => Reduced_glutathione in the cytosol. Glutathione synthetase (EC 6.3.2.3), encoded by GSH2 [YOL049W].
- chorismate => 4_Hydroxybenzoate + Pyruvate in the cytosol. Chorismate pyruvate lyase (EC 4.1.3.40), no gene assigned.
- D Ribulose 5 phosphate => 3 4 dihydroxy 2 butanone 4 phosphate + Formate in the cytosol. 3,4-Dihydroxy-2-butanone-4-phosphate synthase (EC 4.1.99.12), encoded by RIB3 [YDR487C].
- 4 1 D Ribitylamino 5 aminouracil + 3 4 dihydroxy 2 butanone 4 phosphate => 6 7 Dimethyl 8 1 D ribityl lumazine in the cytosol. Riboflavin synthase (EC 2.5.1.78, 2.5.1.9), encoded by RIB4 [YOL143C].
- 2 6 7 Dimethyl 8 1 D ribityl lumazine => 4 1 D Ribitylamino 5 aminouracil + Riboflavin in the cytosol. Riboflavin synthase (EC 2.5.1.9), encoded by RIB5 [YBR256C].
- Riboflavin => FMN in the cytosol. Riboflavin kinase (EC 2.7.1.26), encoded by FMN1 [YDR236C].
- AMP + FMN => Flavin adenine dinucleotide oxidized in the cytosol. FMN adenylyltransferase (EC 2.7.7.2), encoded by FAD1 [YDL045C].
- GMP => 2 Amino 4 hydroxy 6 erythro 1 2 3 trihydroxypropyl dihydropteridine triphosphate + Formate in the cytosol. GTP cyclohydrolase I (EC 3.5.4.16), encoded by FOL2 [YGR267C].
- Isopentenyl_diphosphate <=> Dimethylallyl_diphosphate in the cytosol. Isopentenyl-diphosphate D-isomerase (EC 5.3.3.2), encoded by IDI1 [YPL117C].
- Dimethylallyl_diphosphate + Isopentenyl_diphosphate => Geranyl_diphosphate in the cytosol. Dimethylallyltranstransferase (EC 2.5.1.1), encoded by ERG20 [YJL167W].
- Geranyl_diphosphate + Isopentenyl_diphosphate => Farnesyl_diphosphate in the cytosol. Geranyltranstransferase (EC 2.5.1.10), encoded by ERG20 [YJL167W].
- Nicotinamide adenine dinucleotide => Nicotinamide adenine dinucleotide phosphate in the cytosol. NAD kinase (EC 2.7.1.23), encoded by UTR1 [YJR049C] or YEF1 [YEL041W] or POS5 [YPL188W].
- Nicotinamide adenine dinucleotide phosphate => Nicotinamide adenine dinucleotide in the cytosol. NADP phosphatase (EC 3.1.3.-, 3.1.3.1, 3.1.3.2), no gene assigned.
- Deamino_NAD => Nicotinamide adenine dinucleotide in the cytosol. NAD synthase (nh3) (EC 6.3.1.5, 6.3.5.1), encoded by QNS1 [YHR074W].
- 5 Phospho alpha D ribose 1 diphosphate + Quinolinate => CO2 + Nicotinate D ribonucleotide in the cytosol. Nicotinate-nucleotide diphosphorylase (carboxylating) (EC 2.4.2.19), encoded by BNA6 [YFR047C].
- 5 Amino 6 5 phosphoribitylamino uracil => 4 1 D Ribitylamino 5 aminouracil in the cytosol. Pyrimidine phosphatase (EC 3.1.3.-, 3.1.3.104), no gene assigned.
- R Pantothenate => D 4 Phosphopantothenate in the cytosol. Pantothenate kinase (EC 2.7.1.33), encoded by CAB1 [YDR531W].
- D 4 Phosphopantothenate + L_Cysteine => N R 4 Phosphopantothenoyl L cysteine in the cytosol. Phosphopantothenate-cysteine ligase (EC 6.3.2.5), no gene assigned.
- N R 4 Phosphopantothenoyl L cysteine => CO2 + Pantetheine 4 phosphate in the cytosol. Phosphopantothenoylcysteine decarboxylase (EC 4.1.1.36), no gene assigned.
- AMP + Pantetheine 4 phosphate => Dephospho_CoA in the cytosol. Pantetheine-phosphate adenylyltransferase (EC 2.7.7.3), no gene assigned.
- Dephospho_CoA => Coenzyme_A in the cytosol. Dephospho-CoA kinase (EC 2.7.1.24), no gene assigned.
- 2 5 Amino 4 oxopentanoate => Porphobilinogen in the cytosol. Porphobilinogen synthase (EC 4.2.1.24), encoded by HEM2 [YGL040C].
- 4 Porphobilinogen => Hydroxymethylbilane in the cytosol. Hydroxymethylbilane synthase (EC 2.5.1.61, 4.3.1.8), encoded by HEM3 [YDL205C].
- Hydroxymethylbilane => Uroporphyrinogen_III in the cytosol. Uroporphyrinogen-III synthase (EC 4.2.1.75), encoded by HEM4 [YOR278W].
- Uroporphyrinogen_III => 4 CO2 + Coproporphyrinogen_III in the cytosol. Uroporphyrinogen decarboxylase (uroporphyrinogen III) (EC 4.1.1.37), encoded by HEM12 [YDR047W].
- Coproporphyrinogen_III => 2 CO2 + Protoporphyrinogen_IX in the cytosol. Coproporphyrinogen oxidase (O2 required) (EC 1.3.3.3), encoded by HEM13 [YDR044W].
- Pyridoxamine 5 phosphate => Pyridoxamine in the cytosol. Hypothetical enyme (EC 3.1.3.74), no gene assigned.
- Pyridoxamine => Pyridoxamine 5 phosphate in the cytosol. Pyridoxamine kinase (EC 2.7.1.35), no gene assigned.